KBase model GCF_000473245.1: Phenylalanine, tyrosine and tryptophan biosynthesis
Organism: Bacillus infantis NRRL B-14911
19 reactions and 19 genes.
The model file names no subsystems; reactions are grouped by the subsystem or pathway that their identifiers have in BiGG, VMH, KEGG or MetaCyc, so a group may be only a fragment of its pathway.

- ATP + Shikimate ⇌ ADP + H+ + 3-phosphoshikimate in the cytosol. ATP:shikimate 3-phosphotransferase (EC 2.7.1.71), encoded by N288_RS16680. KEGG R02412.
- Phosphoenolpyruvate + 3-phosphoshikimate ⇌ Phosphate + 5-O--1-Carboxyvinyl-3-phosphoshikimate in the cytosol. Phosphoenolpyruvate:3-phosphoshikimate 5-O-(1-carboxyvinyl)-transferase (EC 2.5.1.19), encoded by N288_RS15760. KEGG R03460.
- 5-O--1-Carboxyvinyl-3-phosphoshikimate → Phosphate + Chorismate in the cytosol. 5-O-(1-Carboxyvinyl)-3-phosphoshikimate phosphate-lyase (chorismate-forming) (EC 4.2.3.5), encoded by N288_RS15785. KEGG R01714.
- L-Glutamine + Chorismate → Pyruvate + L-Glutamate + H+ + Anthranilate in the cytosol. Chorismate pyruvate-lyase (amino-accepting) (EC 4.1.3.27), encoded by N288_RS00455 and N288_RS14490 and N288_RS14485. KEGG R00986.
- Anthranilate + PRPP → PPi + H+ + N-5-phosphoribosyl-anthranilate in the cytosol. N-(5-Phospho-D-ribosyl)anthranilate:pyrophosphate phosphoribosyl-transferase (EC 2.4.2.18), encoded by N288_RS14480. KEGG R01073.
- N-5-phosphoribosyl-anthranilate ⇌ 1-(2-carboxyphenylamino)-1-deoxyribulose 5-phosphate in the cytosol. N-(5-Phospho-beta-D-ribosyl)anthranilate ketol-isomerase (EC 5.3.1.24), encoded by N288_RS14470. KEGG R03509.
- H+ + 1-(2-carboxyphenylamino)-1-deoxyribulose 5-phosphate → H2O + CO2 + Indoleglycerol phosphate in the cytosol. 1-(2-Carboxyphenylamino)-1-deoxy-D-ribulose-5-phosphate carboxy-lyase(cyclizing) (EC 4.1.1.48), encoded by N288_RS14475. KEGG R03508.
- Indoleglycerol phosphate ⇌ Glyceraldehyde3-phosphate + indol in the cytosol. (1S,2R)-1-C-(indol-3-yl)glycerol 3-phosphate D-glyceraldehyde-3-phosphate-lyase (EC 4.1.2.8, 4.2.1.20), encoded by N288_RS14465 and N288_RS14460. KEGG R02340.
- L-Serine + indol → H2O + L-Tryptophan in the cytosol. L-serine hydro-lyase (adding indole; L-tryptophan-forming) (EC 4.2.1.122, 4.2.1.20), encoded by N288_RS14465 and N288_RS14460. KEGG R00674.
- Chorismate → Prephenate in the cytosol. Chorismate pyruvatemutase (EC 5.4.99.5), encoded by N288_RS15775. KEGG R01715.
- NAD + Prephenate → NADH + CO2 + p-hydroxyphenylpyruvate in the cytosol. Prephenate:NAD+ oxidoreductase(decarboxylating) (EC 1.3.1.12), encoded by N288_RS15765. KEGG R01728.
- NADP + Prephenate → NADPH + CO2 + p-hydroxyphenylpyruvate in the cytosol. Prephenate:NADP+ oxidoreductase(decarboxylating) (EC 1.3.1.13), encoded by N288_RS15765. KEGG R01730.
- H+ + Prephenate → H2O + CO2 + Phenylpyruvate in the cytosol. prephenate hydro-lyase (decarboxylating; phenylpyruvate-forming) (EC 4.2.1.51, 4.2.1.91), encoded by N288_RS17575. KEGG R01373.
- Oxaloacetate + Pretyrosine ⇌ L-Aspartate + Prephenate in the cytosol. L-arogenate:2-oxoglutarate aminotransferase (EC 2.6.1.57, 2.6.1.78), encoded by N288_RS15770. KEGG R01731.
- NH3 + Chorismate → H2O + Pyruvate + H+ + Anthranilate in the cytosol. chorismate pyruvate-lyase (amino-accepting; anthranilate-forming) (EC 4.1.3.27), encoded by N288_RS00455 and N288_RS14490 and N288_RS14485. KEGG R00985.
- NADP + Shikimate ⇌ NADPH + H+ + 3-Dehydroshikimate in the cytosol. Shikimate:NADP+ 3-oxidoreductase (EC 1.1.1.25, 1.1.1.282), encoded by N288_RS17225. KEGG R02413.
- H2O + Phosphoenolpyruvate + D-Erythrose4-phosphate → Phosphate + DAHP in the cytosol. Phosphoenolpyruvate:D-erythrose-4-phosphate C-(1-carboxyvinyl)transferase (phosphate hydrolysing, 2-carboxy-2-oxoethyl-forming) (EC 2.5.1.54, 4.1.2.15), encoded by N288_RS18505. KEGG R01826.
- DAHP → Phosphate + 5-Dehydroquinate in the cytosol. 2-Dehydro-3-deoxy-D-arabino-heptonate 7-phosphate phosphate-lyase (cyclyzing) (EC 4.2.3.4), encoded by N288_RS15780. KEGG R03083.
- 5-Dehydroquinate → H2O + 3-Dehydroshikimate in the cytosol. 3-Dehydroquinate hydro-lyase (EC 4.2.1.10), encoded by N288_RS16595. KEGG R03084.